One subsystem of GCA_000024945.1 (dienerlab/2026_strain_course), a genome-scale metabolic model of an organism or community that the file does not name: 8 reactions and 3 genes.

1. (S)-malate hydro-lyase (fumarate-forming), EC 4.2.1.2
   L-Malate ⇌ H2O + Fumarate  (cytosol)
   Genes: CP001820_1_1506 or CP001820_1_1659
   KEGG R01082; MetaNetX MNXR99705

2. fumarate reductase, EC 1.3.5.1
   Fumarate + Menaquinol 8 → Succinate + Menaquinone 8  (cytosol)
   Genes: CP001820_1_1707

3. fumarate reductase complex (i.e. FRD, involved in anaerobic respiration, repressed in aerobic respiration), EC 1.3.5.1
   Succinate + Ubiquinone-8 → Fumarate + Ubiquinol-8  (cytosol)
   Genes: CP001820_1_1707

4. fumarate reductase, EC 1.3.5.1
   Fumarate + 2-Demethylmenaquinol 8 → Succinate + 2-Demethylmenaquinone 8  (cytosol)
   Genes: CP001820_1_1707

5. Succinic dehydrogenase, EC 1.3.5.1
   Succinate + Ubiquinone-6 → Fumarate + Ubiquinol-6  (cytosol)
   Genes: CP001820_1_1707

6. fumarate reductase, EC 1.3.5.1
   Fumarate + Menaquinol6 → Succinate + Menaquinone6  (cytosol)
   Genes: CP001820_1_1707

7. succinate dehydrogenase (menaquinol 7:0 proton), EC 1.3.5.1
   Fumarate [cytosol] + mql7 [extracellular space] ⇌ Succinate [cytosol] + Menaquinone 7 [extracellular space]
   Genes: CP001820_1_1707

8. succinate dehydrogenase (methylmenaquinol 7: 0proton), EC 1.3.5.1
   Fumarate [cytosol] + methymenaquinol 7 [extracellular space] → Succinate [cytosol] + methylmenaquinone 7 [extracellular space]
   Genes: CP001820_1_1707

Subsystem: partial TCA cycle (obligate autotrophs)